One subsystem of Aliivibrio_sp_A11_bc57_testmultiplegenomes (TheMEMOLab/SalmonMicrobialGenomeAtlas_SMGA), a genome-scale metabolic model of an organism or community that the file does not name: 10 reactions and 9 genes.
The model file names no subsystems; reactions are grouped by the subsystem or pathway that their identifiers have in BiGG, VMH, KEGG or MetaCyc, so a group may be only a fragment of its pathway.

reaction | equation | compartment | EC | gene rule | PMID
Thiamin hydrolase | H2O + Thiamin -> H+ + 4-Amino-5-hydroxymethyl-2-methylpyrimidine + 4-Methyl-5-(2-hydroxyethyl)-thiazole | cytosol | 3.5.99.2 | Aliivibrio_sp._A11_bc57__testmultiplegenomes.RAST.CDS.3364 | -
ATP 4 amino 5 hydroxymethyl 2 methylpyrimidine 5 phosphotransferase | ATP + 4-Amino-5-hydroxymethyl-2-methylpyrimidine -> H+ + ADP + 4-Amino-2-methyl-5-phosphomethylpyrimidine | cytosol | 2.7.1.49 | Aliivibrio_sp._A11_bc57__testmultiplegenomes.RAST.CDS.3360 | -
ATP 4 amino 2 methyl 5 phosphomethylpyrimidine phosphotransferase | ATP + H+ + 4-Amino-2-methyl-5-phosphomethylpyrimidine -> ADP + 2-Methyl-4-amino-5-hydroxymethylpyrimidine diphosphate | cytosol | 2.7.4.7 | Aliivibrio_sp._A11_bc57__testmultiplegenomes.RAST.CDS.3360 | -
2 methyl 4 amino 5 hydroxymethylpyrimidine diphosphate 4 methyl 5 2 phosphoethyl thiazole 2 methyl 4 aminopyridine 5 methenyltransferase | 4-Methyl-5-(2-phosphoethyl)-thiazole + 2-Methyl-4-amino-5-hydroxymethylpyrimidine diphosphate -> Diphosphate + Thiamin monophosphate | cytosol | 2.5.1.3 | Aliivibrio_sp._A11_bc57__testmultiplegenomes.RAST.CDS.3366 or Aliivibrio_sp._A11_bc57__testmultiplegenomes.RAST.CDS.2226 | -
ATP thiamin phosphate phosphotransferase | ATP + H+ + Thiamin monophosphate -> ADP + Thiamine diphosphate | cytosol | 2.7.4.16 | Aliivibrio_sp._A11_bc57__testmultiplegenomes.RAST.CDS.1538 | -
thiamine phosphate diphosphorylase | 2 H+ + 2-Methyl-4-amino-5-hydroxymethylpyrimidine diphosphate + 2-(2-Carboxy-4-methylthiazol-5-yl)ethyl phosphate -> Diphosphate + CO2 + Thiamin monophosphate | cytosol | 2.5.1.3 | Aliivibrio_sp._A11_bc57__testmultiplegenomes.RAST.CDS.3366 or Aliivibrio_sp._A11_bc57__testmultiplegenomes.RAST.CDS.2226 | -
thiC gene name | S-Adenosyl-L-methionine + 5-amino-1-(5-phospho-D-ribosyl)imidazole <-> H+ + L-Methionine + Formate + 4-Amino-2-methyl-5-phosphomethylpyrimidine + 5'-Deoxyadenosine + Carbon monoxide | cytosol | 4.1.99.17 | Aliivibrio_sp._A11_bc57__testmultiplegenomes.RAST.CDS.2227 | -
ATP 4 methyl 5 2 hydroxyethyl thiazole 2 phosphotransferase | ATP + 4-Methyl-5-(2-hydroxyethyl)-thiazole -> H+ + ADP + 4-Methyl-5-(2-phosphoethyl)-thiazole | cytosol | 2.7.1.50 | Aliivibrio_sp._A11_bc57__testmultiplegenomes.RAST.CDS.3365 | -
ATP thiamine phosphotransferase | ATP + Thiamin -> H+ + ADP + Thiamin monophosphate | cytosol | 2.7.1.89 | Aliivibrio_sp._A11_bc57__testmultiplegenomes.RAST.CDS.1064 | -
1 Deoxy D xylulose 5 phosphate pyruvate lyase carboxylating | H+ + Pyruvate + Glyceraldehyde 3-phosphate -> CO2 + 1-deoxy-D-xylulose 5-phosphate | cytosol | 2.2.1.7 | Aliivibrio_sp._A11_bc57__testmultiplegenomes.RAST.CDS.1532 | -

Subsystem: Thiamine metabolism